One subsystem of Path2Models BMID000000141576, a genome-scale metabolic model of Listeria monocytogenes serovar 1/2a (strain ATCC BAA-679 / EGD-e): 1 reaction and 1 gene.
The model assigns no subsystems; reactions are grouped by the KEGG pathway of their KEGG reaction, so a group may be only a fragment of its pathway. Arrows are two-way because the pipeline did not curate directions.

reaction | equation | compartment | EC | gene rule | PMID
butanoyl-CoA:acetyl-CoA C-butanoyltransferase | CoA + 3-oxohexanoyl-CoA <=> acetyl-CoA(4-) + butanoyl-CoA | intracellular | 2.3.1.155, 2.3.1.16, 2.3.1.9 | lmo1414 | -

Subsystem: Fatty acid elongation